Organism: Saccharomyces cerevisiae
Category: Metabolite Pathway / Metabolic

Summary
The biosynthesis of cardiolipin (CL) begins in the endoplasmic reticulum. Glycerone phosphate interacts with an NADPH resulting in the release of NADP and glycerol 3-phosphate. Glycerol 3-phosphate reacts with glycerol-3-phosphate O-acyltransferase resulting in the release of 1-acyl-sn-glycerol 3-phosphate (lysophosphatidic acid or LysoPA). The resulting compound reacts with an acyl-CoA via lysophosphatidate acyltransferase, resulting in the release of a phosphatidic acid (PA or 1,2-diacyl-sn-glycerol 3-phosphate). Phosphatidic acid is transported to the mitochondrial outer membrane. Once in, it gets transported into the mitochondrial inner membrane. The phosphatidic acid reacts with cytidine triphosphate through a phosphatidate cytidyltransferase resulting in the release of a CDP-diacylglycerol (CDP-DG). The resulting compound reacts with a glycerol 3-phosphate through a CDP-diacylglycerol-glycerol-3-phosphate 3-phosphatidyltransferase resulting in the release of cytidine monophosphate and phosphatidylglycerophosphate (PGP). PGP reacts with phosphatidylglycerophosphatase GEP4 resulting in the release of phosphatidylglycerol (PG). PG reacts with a CDP-DG through a cardiolipin synthase resulting in the release of CL and cytidine monophosphate. Cardiolipin remodelling begins with the removal of an acyl chain to form 1-monolysocardiolipin (1-MLCL) via the lipase Cld1p. This is followed by the enzyme Taz1p transferring an acyl chain from a phospholipid (e.g. phosphatidylcholine) to reform cardiolipin.

Reactions
1. Hydrogen Ion + Glycerone phosphate + NADPH => NADP + Glycerol 3-phosphate
2. (2E)-Hexadecenoyl-CoA + Glycerol 3-phosphate => Coenzyme A + 1-palmitoylglycerol 3-phosphate; catalyst: Glycerol-3-phosphate O-acyltransferase (GPT2, SCT1)
3. Palmityl-CoA + 1-palmitoylglycerol 3-phosphate => Coenzyme A + PA(16:1(9Z)/16:1(11Z)); catalyst: oleoyl-CoA: lysophosphatidate acyltransferase (LOA1, ALE1, TGL4, SLC1, TGL5)
4. Transport: PA(16:1(9Z)/16:1(11Z)) [Endoplasmic Reticulum] => PA(16:1(9Z)/16:1(11Z)) [Mitochondrial Outer Membrane]; transporter: ERMES COMPLEX (MMM1, MDM12, MDM10, MDM34)
5. Transport: PA(16:1(9Z)/16:1(11Z)) [Mitochondrial Outer Membrane] => PA(16:1(9Z)/16:1(11Z)) [Inner Membrane]; transporter: Ups1/Mdm35p heterodimer (UPS1, MDM35)
6. Cytidine triphosphate + Hydrogen Ion + PA(16:1(9Z)/16:1(11Z)) => CDP-DG(16:1(9Z)/16:1(11Z)) + Pyrophosphate; catalyst: Phosphatidate cytidylyltransferase (CDS1, TAM41); EC 2.7.7.41
7. CDP-DG(16:1(9Z)/16:1(11Z)) + Glycerol 3-phosphate => Cytidine monophosphate + Hydrogen Ion + PGP(16:1(9Z)/16:1(11Z)); catalyst: CDP-diacylglycerol--glycerol-3-phosphate 3-phosphatidyltransferase (PGS1); EC 2.7.8.5
8. Water + PGP(16:1(9Z)/16:1(11Z)) => Phosphate + PG(16:1(9Z)/16:1(11Z)); catalyst: Phosphatidylglycerophosphatase GEP4, mitochondrial (GEP4); EC 3.1.3.27
9. CDP-DG(16:1(9Z)/18:0) + PG(16:1(9Z)/16:1(11Z)) => Cytidine monophosphate + Hydrogen Ion + CL(16:1(9Z)/16:1(11Z)/16:1(9Z)/18:0); catalyst: Cardiolipin synthase (CMP-forming) (CRD1); EC 2.7.8.41
10. CL(16:1(9Z)/16:1(11Z)/16:1(9Z)/18:0) => CL(16:1(9Z)/16:1(11Z)/16:1(9Z)/18:0) (the change is not specified)
11. CL(16:1(9Z)/16:1(11Z)/16:1(9Z)/18:0) => 1-MLCL(0:0/16:0/16:0/16:0); catalyst: lipase Cldp1 (CENPK1137D_3078)
12. 1-MLCL(0:0/16:0/16:0/16:0) => 2-MLCL(16:0/16:0/16:0/0:0)
13. 2-MLCL(16:0/16:0/16:0/0:0) => 2-MLCL(16:0/16:0/16:0/0:0) (the change is not specified)
14. 2-MLCL(16:0/16:0/16:0/0:0) => CL(16:1(9Z)/16:1(11Z)/16:1(9Z)/18:0); catalyst: transacylase Taz1p (CENPK1137D_1833)

Proteins
Glycerol-3-phosphate O-acyltransferase 2 (GPT2, P36148); Glycerol-3-phosphate O-acyltransferase 1 (SCT1, P32784); acyl-CoA:lyso-phospholipid acyltransferase (ALE1, Q08548); Probable 1-acyl-sn-glycerol-3-phosphate acyltransferase (SLC1, P33333); Lipase 4 (TGL4, P36165); Lysophosphatidic acid:oleoyl-CoA acyltransferase 1 (LOA1, Q06508); Lipase 5 (TGL5, Q12043); CDP-diacylglycerol--glycerol-3-phosphate 3-phosphatidyltransferase (PGS1, P25578); Phosphatidate cytidylyltransferase, mitochondrial (TAM41, P53230); Phosphatidylglycerophosphatase GEP4, mitochondrial (GEP4, P38812); Protein UPS1, mitochondrial (UPS1, Q05776); Mitochondrial distribution and morphology protein 34 (MDM34, P53083); Phosphatidate cytidylyltransferase (CDS1, P38221); Mitochondrial distribution and morphology protein 35 (MDM35, O60200); Maintenance of mitochondrial morphology protein 1 (MMM1, P41800); Mitochondrial distribution and morphology protein 10 (MDM10, P18409); Mitochondrial distribution and morphology protein 12 (MDM12, Q92328); Cardiolipin synthase (CMP-forming) (CRD1, Q07560); lipase Cldp1 (CENPK1137D_3078, N1P9W4); transacylase Taz1p (CENPK1137D_1833, N1NWI7)

Metabolites
(2E)-Hexadecenoyl-CoA; 1-MLCL(0:0/16:0/16:0/16:0); 1-palmitoylglycerol 3-phosphate; 2-MLCL(16:0/16:0/16:0/0:0); CDP-DG(16:1(9Z)/16:1(11Z)); CDP-DG(16:1(9Z)/18:0); CL(16:1(9Z)/16:1(11Z)/16:1(9Z)/18:0); Coenzyme A; Cytidine monophosphate; Cytidine triphosphate; Glycerol 3-phosphate; Glycerone phosphate; Hydrogen Ion; NADP; NADPH; PA(16:1(9Z)/16:1(11Z)); PG(16:1(9Z)/16:1(11Z)); PGP(16:1(9Z)/16:1(11Z)); Palmityl-CoA; Phosphate; Pyrophosphate; Water

References
PMID 24184646, PMID 8196651, PMID 7961476, PMID 15210723, PMID 7476212, PMID 8789261, PMID 9169874, PMID 11544256, PMID 8196765, PMID 24374639, PMID 7608137, PMID 1332308, PMID 8972579

Pathway: Cardiolipin Biosynthesis CL(16:1(9Z)/16:1(11Z)/16:1(9Z)/18:0) (SMP0011944, PW012802)